Path2Models BMID000000141013: Betalain biosynthesis
Organism: Yersinia pestis bv. Antiqua (strain Antiqua)
4 reactions and 2 genes.
The model assigns no subsystems; reactions are grouped by the KEGG pathway of their KEGG reaction, so a group may be only a fragment of its pathway. Arrows are two-way because the pipeline did not curate directions.

1. R08827 (MNXR60956_i)
   H(+) + H2O + Dopaxanthin <-> Betalamic acid + L-dopa zwitterion  (intracellular)

2. R08825 (MNXR60954_i)
   H(+) + H2O + Portulacaxanthin II <-> Betalamic acid + L-tyrosine zwitterion  (intracellular)

3. R08835 (MNXR60962_i)
   H(+) + Miraxanthin-V + H2O <-> dopamine + Betalamic acid  (intracellular)

4. 3,4-Dihydroxy-L-phenylalanine carboxy-lyase (MNXR159_i), EC 4.1.1.25, 4.1.1.28
   H(+) + L-dopa zwitterion <-> CO(2) + dopamine  (intracellular)
   Genes: YPA_0905 or MetaCyc_GHZU_940_MONOMER

Genes: YPA_0905, MetaCyc_GHZU_940_MONOMER